# Tyrosine metabolism - Corynebacterium ulcerans 0102
KEGG pathway cue00350
Organism: Corynebacterium ulcerans 0102 (Prokaryotes > Bacteria > Actinomycetota > Corynebacterium)
The steps and any description are KEGG's general ones. This genome's genes are matched to them by orthology.
Class: Metabolism > Amino acid metabolism

Reactions:
* L-Tyrosine <=> 3-(4-Hydroxyphenyl)pyruvate. L-Tyrosine + 2-Oxoglutarate <=> 3-(4-Hydroxyphenyl)pyruvate + L-Glutamate (R00734, EC 2.6.1.9). Catalysed by histidinol-phosphate aminotransferase: CULC0102_0164, hisC (CULC0102_1596), CULC0102_1712.
* 3-Fumarylpyruvate => Pyruvate + Fumarate. 3-Fumarylpyruvate + H2O <=> Fumarate + Pyruvate (R01085, EC 3.7.1.5). Catalysed by acylpyruvate hydrolase: CULC0102_0240.
* Succinate semialdehyde => Succinate. Succinate semialdehyde + NAD+ + H2O <=> Succinate + NADH + H+ (R00713, EC 1.2.1.16). Catalysed by succinate-semialdehyde dehydrogenase / glutarate-semialdehyde dehydrogenase: CULC0102_0793, CULC0102_2154, CULC0102_2306, CULC0102_2309.
* Succinate semialdehyde => Succinate. Succinate semialdehyde + NADP+ + H2O <=> Succinate + NADPH + H+ (R00714, EC 1.2.1.16, 1.2.1.79). Catalysed by succinate-semialdehyde dehydrogenase / glutarate-semialdehyde dehydrogenase: CULC0102_0793, CULC0102_2154, CULC0102_2306, CULC0102_2309.
* 3,4-Dihydroxyphenylethyleneglycol <=> 3,4-Dihydroxymandelaldehyde. 3,4-Dihydroxyphenylethyleneglycol + NAD+ <=> 3,4-Dihydroxymandelaldehyde + NADH + H+ (R04880, EC 1.1.1.1). Catalysed by alcohol dehydrogenase, propanol-preferring: adhA (CULC0102_2114).
